AGORA 1.03 Bifidobacterium animalis lactis Bl-04, ATCC SD5219: Reactions with no subsystem
Organism: Bifidobacterium animalis lactis Bl-04, ATCC SD5219
3 reactions and 9 genes.

1. ATP synthase (four protons for one ATP)
   ADP [cytosol] + 4 proton [extracellular space] + hydrogenphosphate [cytosol] -> ATP [cytosol] + Water [cytosol] + 3 proton [cytosol]
   Genes: 580050.13.peg.1439 and 580050.13.peg.1437 and 580050.13.peg.1438 and 580050.13.peg.1434 and 580050.13.peg.1435 and 580050.13.peg.1436 and 580050.13.peg.1440 and 580050.13.peg.1433

2. ferredoxin oxidoreductase
   Reduced ferredoxin + Nicotinamide adenine dinucleotide phosphate <-> Oxidized ferredoxin + proton + Nicotinamide adenine dinucleotide phosphate - reduced  (cytosol)
   Genes: 580050.13.peg.97

3. biomass345
   0.0030965 10-Formyltetrahydrofolate + 0.0030965 2-Demethylmenaquinone 8 + 0.0030965 5-Methyltetrahydrofolate + 0.0030965 acyl carrier protein + 0.025011 Peptidoglycan polymer (n subunits) + 0.0030965 Adenosylcobalamin + 0.42793 L-alanine + 0.0030965 S-Adenosyl-L-methionine + 0.2467 L-argininium(1+) + 0.20083 L-asparagine + 0.20083 L-aspartate(1-) + 40.1102 ATP + 0.0030965 calcium(2+) + 0.0030965 Chloride + 0.010648 cardiolipin (tetraoctadecanoyl, n-C18:0) + 0.010648 cardiolipin (14-methyl-hexadecanoyl, anteiso-C17) + 0.010648 cardiolipin (15-methyl-hexadecanoyl, iso-C17) + 0.0030965 Coenzyme A + 0.0030965 Co2+ + 0.025011 core oligosaccharide lipid A + 0.084104 CTP + 0.0030965 Cu2+ + 0.076146 L-cysteine + 0.016021 dATP + 0.016021 dCTP + 0.016021 dGTP + DNA replication + 0.016021 dTTP + 0.0030965 Flavin adenine dinucleotide oxidized + 0.0030965 Fe2+ + 0.0030965 Fe3+ + 0.21909 L-glutamine + 0.21909 L-glutamate(1-) + 0.50987 Glycine + 0.0030965 Reduced glutathione + 0.13541 GTP + 35.5403 Water + 0.079264 L-histidine + 0.2418 L-isoleucine + 0.0030965 potassium + 0.37539 L-leucine + 0.28544 L-lysinium(1+) + 0.1278 L-methionine + 0.0030965 magnesium + 0.0030965 Mn2+ + 0.0030965 Menaquinone 8 + 0.0030965 Nicotinamide adenine dinucleotide + 0.0030965 Nicotinamide adenine dinucleotide phosphate + 0.010648 phosphatidylethanolamine (dioctadecanoyl, n-C18:0) + 0.010648 Phosphatidylethanolamine (14-methyl-hexadecanoyl, anteiso-C17) + 0.010648 Phosphatidylethanolamine (15-methyl-hexadecanoyl, iso-C17) + 0.010648 Phosphatidylglycerol (dioctadecanoyl, n-C18:0) + 0.010648 Phosphatidylglycerol (14-methyl-hexadecanoyl, anteiso-C17) + 0.010648 Phosphatidylglycerol (15-methyl-hexadecanoyl, iso-C17) + 0.15452 L-phenylalanine + 0.0030965 Protoheme + 0.18435 L-proline + Protein biosynthesis + 0.0030965 Putrescine + 0.0030965 Pyridoxal 5-phosphate + 0.0030965 Ubiquinone-8 + 0.0030965 Riboflavin + RNA transcription + 0.17946 L-serine + 0.0030965 Siroheme + 0.0030965 sulfate + 0.0030965 Spermidine + 0.0030965 5,6,7,8-Tetrahydrofolate + 0.0030965 Thiamine diphosphate + 0.21107 L-threonine + 0.047202 L-tryptophan + 0.12068 L-tyrosine + 0.025011 Undecaprenyl diphosphate + 0.090832 UTP + 0.35223 L-valine + 0.0030965 Zinc -> 0.025011 Peptidoglycan polymer (n-1 subunits) + 40 ADP + 0.0030965 apoprotein + Produced biomass + 0.0030965 Cobinamide + 0.0030965 5,6-Dimethylbenzimidazole + 40 proton + 39.9969 hydrogenphosphate + 0.4846 Diphosphate  (cytosol)